One subsystem of 1075106.4 (emmamglass/ProbioticsAndWomensHealth), a genome-scale metabolic model of Bifidobacterium animalis subsp. lactis BLC1: 4 reactions and 1 gene.
The model file names no subsystems; reactions are grouped by the subsystem or pathway that their identifiers have in BiGG, VMH, KEGG or MetaCyc, so a group may be only a fragment of its pathway.
Gene identifiers with a prefix, such as bla:BLA_1379, appear to be sequence matches in KEGG and can belong to other species.

1. Glycochenodeoxycholate amidohydrolase, EC 3.5.1.24
   Glycochenodeoxycholate + H2O <-> Chenodiol + Glycine  (cytosol)
   Genes: bla:BLA_1379

2. Glycocholate amidohydrolase, EC 3.5.1.24
   Glycocholate + H2O <-> Cholate + Glycine  (cytosol)
   Genes: bla:BLA_1379

3. Taurocholate amidohydrolase, EC 3.5.1.24
   Taurocholate + H2O <-> Taurine + Cholate  (cytosol)
   Genes: bla:BLA_1379

4. chenodeoxycholoyltaurine amidohydrolase, EC 3.5.1.24, 3.5.1.74
   Taurochenodeoxycholate + H2O <-> Taurine + Chenodiol  (cytosol)
   Genes: bla:BLA_1379

Subsystem: Primary bile acid biosynthesis